The Consensus Genome-Scale Metabolic Model of Yeast (hongzhonglu/digital_cell_course): Transport [er, g]
Organism: Saccharomyces cerevisiae S288C
41 reactions and 1 gene.

1. ceramide-2' (sphinganine:n-C24:0OH) transport
   ceramide-2' (C24) [endoplasmic reticulum] <=> ceramide-2' (C24) [Golgi]
   Evidence: PMID 12484746

2. ceramide-2' (sphinganine:n-C26:0OH) transport
   ceramide-2' (C26) [endoplasmic reticulum] <=> ceramide-2' (C26) [Golgi]
   Evidence: PMID 12484746

3. ceramide-3 (Phytosphingosine:n-C24:0OH) transport
   ceramide-3 (C24) [endoplasmic reticulum] <=> ceramide-3 (C24) [Golgi]
   Evidence: PMID 12484746

4. ceramide-3 (Phytosphingosine:n-C26:0OH) transport
   ceramide-3 (C26) [endoplasmic reticulum] <=> ceramide-3 (C26) [Golgi]
   Evidence: PMID 12484746

5. ceramide transport
   ceramide-1 (C24) [Golgi] <=> ceramide-1 (C24) [endoplasmic reticulum]
   MetaNetX MNXR137412

6. ceramide transport
   ceramide-2 (C24) [Golgi] <=> ceramide-2 (C24) [endoplasmic reticulum]
   MetaNetX MNXR137414

7. ceramide transport
   ceramide-4 (C24) [Golgi] <=> ceramide-4 (C24) [endoplasmic reticulum]

8. ceramide transport
   ceramide-1 (C26) [Golgi] <=> ceramide-1 (C26) [endoplasmic reticulum]
   MetaNetX MNXR137413

9. ceramide transport
   ceramide-2 (C26) [Golgi] <=> ceramide-2 (C26) [endoplasmic reticulum]
   MetaNetX MNXR137415

10. ceramide transport
   ceramide-4 (C26) [Golgi] <=> ceramide-4 (C26) [endoplasmic reticulum]

11. IPC transport
   inositol-P-ceramide A (C24) [Golgi] <=> inositol-P-ceramide A (C24) [endoplasmic reticulum]

12. IPC transport
   inositol-P-ceramide B (C24) [Golgi] <=> inositol-P-ceramide B (C24) [endoplasmic reticulum]

13. IPC transport
   inositol-P-ceramide B' (C24) [Golgi] <=> inositol-P-ceramide B' (C24) [endoplasmic reticulum]

14. IPC transport
   inositol-P-ceramide C (C24) [Golgi] <=> inositol-P-ceramide C (C24) [endoplasmic reticulum]

15. IPC transport
   inositol-P-ceramide D (C24) [Golgi] <=> inositol-P-ceramide D (C24) [endoplasmic reticulum]

16. IPC transport
   inositol-P-ceramide A (C26) [Golgi] <=> inositol-P-ceramide A (C26) [endoplasmic reticulum]

17. IPC transport
   inositol-P-ceramide B (C26) [Golgi] <=> inositol-P-ceramide B (C26) [endoplasmic reticulum]

18. IPC transport
   inositol-P-ceramide B' (C26) [Golgi] <=> inositol-P-ceramide B' (C26) [endoplasmic reticulum]

19. IPC transport
   inositol-P-ceramide C (C26) [Golgi] <=> inositol-P-ceramide C (C26) [endoplasmic reticulum]

20. IPC transport
   inositol-P-ceramide D (C26) [Golgi] <=> inositol-P-ceramide D (C26) [endoplasmic reticulum]

21. M(IP)2C transport
   inositol phosphomannosylinositol phosphoceramide A (C24) [Golgi] <=> inositol phosphomannosylinositol phosphoceramide A (C24) [endoplasmic reticulum]

22. M(IP)2C transport
   inositol phosphomannosylinositol phosphoceramide B (C24) [Golgi] <=> inositol phosphomannosylinositol phosphoceramide B (C24) [endoplasmic reticulum]

23. M(IP)2C transport
   inositol phosphomannosylinositol phosphoceramide B' (C24) [Golgi] <=> inositol phosphomannosylinositol phosphoceramide B' (C24) [endoplasmic reticulum]

24. M(IP)2C transport
   inositol phosphomannosylinositol phosphoceramide C (C24) [Golgi] <=> inositol phosphomannosylinositol phosphoceramide C (C24) [endoplasmic reticulum]

25. M(IP)2C transport
   inositol phosphomannosylinositol phosphoceramide D (C24) [Golgi] <=> inositol phosphomannosylinositol phosphoceramide D (C24) [endoplasmic reticulum]

26. M(IP)2C transport
   inositol phosphomannosylinositol phosphoceramide A (C26) [Golgi] <=> inositol phosphomannosylinositol phosphoceramide A (C26) [endoplasmic reticulum]

27. M(IP)2C transport
   inositol phosphomannosylinositol phosphoceramide B (C26) [Golgi] <=> inositol phosphomannosylinositol phosphoceramide B (C26) [endoplasmic reticulum]

28. M(IP)2C transport
   inositol phosphomannosylinositol phosphoceramide B' (C26) [Golgi] <=> inositol phosphomannosylinositol phosphoceramide B' (C26) [endoplasmic reticulum]

29. M(IP)2C transport
   inositol phosphomannosylinositol phosphoceramide C (C26) [Golgi] <=> inositol phosphomannosylinositol phosphoceramide C (C26) [endoplasmic reticulum]

30. M(IP)2C transport
   inositol phosphomannosylinositol phosphoceramide D (C26) [Golgi] <=> inositol phosphomannosylinositol phosphoceramide D (C26) [endoplasmic reticulum]

31. MIPC transport
   mannosylinositol phosphorylceramide A (C24) [Golgi] <=> mannosylinositol phosphorylceramide A (C24) [endoplasmic reticulum]

32. MIPC transport
   mannosylinositol phosphorylceramide B (C24) [Golgi] <=> mannosylinositol phosphorylceramide B (C24) [endoplasmic reticulum]

33. MIPC transport
   mannosylinositol phosphorylceramide B' (C24) [Golgi] <=> mannosylinositol phosphorylceramide B' (C24) [endoplasmic reticulum]

34. MIPC transport
   mannosylinositol phosphorylceramide C (C24) [Golgi] <=> mannosylinositol phosphorylceramide C (C24) [endoplasmic reticulum]

35. MIPC transport
   mannosylinositol phosphorylceramide D (C24) [Golgi] <=> mannosylinositol phosphorylceramide D (C24) [endoplasmic reticulum]

36. MIPC transport
   mannosylinositol phosphorylceramide A (C26) [Golgi] <=> mannosylinositol phosphorylceramide A (C26) [endoplasmic reticulum]

37. MIPC transport
   mannosylinositol phosphorylceramide B (C26) [Golgi] <=> mannosylinositol phosphorylceramide B (C26) [endoplasmic reticulum]

38. MIPC transport
   mannosylinositol phosphorylceramide B' (C26) [Golgi] <=> mannosylinositol phosphorylceramide B' (C26) [endoplasmic reticulum]

39. MIPC transport
   mannosylinositol phosphorylceramide C (C26) [Golgi] <=> mannosylinositol phosphorylceramide C (C26) [endoplasmic reticulum]

40. MIPC transport
   mannosylinositol phosphorylceramide D (C26) [Golgi] <=> mannosylinositol phosphorylceramide D (C26) [endoplasmic reticulum]

41. UDP-N-acetylglucosamine transporter YEA4
   UDP-N-acetyl-alpha-D-glucosamine [endoplasmic reticulum] <=> UDP-N-acetyl-alpha-D-glucosamine [Golgi]
   Genes: YEA4
   Note: added after new annotation (PR #142)